One subsystem of AGORA2 Streptococcus pyogenes Alab49, a genome-scale metabolic model of Streptococcus pyogenes Alab49, version 2.01: 121 reactions and 14 genes.

reaction | equation | compartment | EC | gene rule | PMID
14-methyl-hexa-decanoyl-ACP[acyl-carrier-protein] transferase | 14-methyl-hexa-decanoyl-ACP + Coenzyme A <-> acyl carrier protein + fa12coa,Anteiso-C17:0 CoA Anteisoheptadecanoyl-CoA | cytosol | 2.3.1.180 | SPYALAB49_RS07245 | -
2-methylbutanoyl-CoA[acyl-carrier-protein] transferase | 2-methylbutanoyl-CoA(4-) + acyl carrier protein <-> 2-methylbutanoyl-ACP,2-methylbutyryl-ACP + Coenzyme A | cytosol | 2.3.1.180 | SPYALAB49_RS07245 | -
12-methyl-tetra-decanoyl-ACP[acyl-carrier-protein] transferase | 12-methyl-tetra-decanoyl-ACP + Coenzyme A <-> acyl carrier protein + fa4coa,Anteiso-C15:0 CoA Anteisopentadecanoyl-CoA | cytosol | 2.3.1.180 | SPYALAB49_RS07245 | -
2-methylpropionyl-CoA[acyl-carrier-protein] transferase | acyl carrier protein + isobutyryl-CoA(4-) <-> 2-methylpropionyl-ACP,isobutyryl-ACP + Coenzyme A | cytosol | 2.3.1.180 | SPYALAB49_RS07245 | -
14-methyl-pentadecanoyl-ACP[acyl-carrier-protein] transferase | 14-methyl-pentadecanoyl-ACP + Coenzyme A <-> acyl carrier protein + fa6coa,Iso-C16:0 CoA Isohexadecanoyl-CoA | cytosol | 2.3.1.180 | SPYALAB49_RS07245 | -
15-methyl-hexa-decanoyl-ACP[acyl-carrier-protein] transferase | 15-methyl-hexa-decanoyl-ACP + Coenzyme A <-> acyl carrier protein + fa11coa, Iso-C17:0 CoA Isoheptadecanoyl-CoA | cytosol | 2.3.1.180 | SPYALAB49_RS07245 | -
13-methyl-tetra-decanoyl-ACP[acyl-carrier-protein] transferase | 13-methyl-tetra-decanoyl-ACP + Coenzyme A <-> acyl carrier protein + fa3coa,Iso-C15:0 CoA Isopentadecanoyl-CoA | cytosol | 2.3.1.180 | SPYALAB49_RS07245 | -
12-methyl-tridecanoyl-ACP[acyl-carrier-protein] transferase | 12-methyl-tridecanoyl-ACP + Coenzyme A <-> acyl carrier protein + fa1coa,Iso-C14:0 CoA Isotetradecanoyl-CoA | cytosol | 2.3.1.180 | SPYALAB49_RS07245 | -
3-methylbutanoyl-CoA[acyl-carrier-protein] transferase | acyl carrier protein + Isovaleryl-CoA <-> 3-methylbutanoyl-ACP,isovaleryl-ACP + Coenzyme A | cytosol | 2.3.1.180 | SPYALAB49_RS07245 | -
hexadecanoyl-ACP[acyl-carrier-protein] transferase | Coenzyme A + Palmitoyl-ACP (n-C16:0ACP) <-> acyl carrier protein + Palmitoyl-CoA (n-C16:0CoA) | cytosol | 2.3.1.180 | SPYALAB49_RS07245 | -
stearyl-ACP[acyl-carrier-protein] transferase | Coenzyme A + Octadecanoyl-ACP (n-C18:0ACP) <-> acyl carrier protein + Stearoyl-CoA (n-C18:0CoA) | cytosol | 2.3.1.180 | SPYALAB49_RS07245 | -
tetradecanoyl-ACP[acyl-carrier-protein] transferase | Coenzyme A + Myristoyl-ACP (n-C14:0ACP) <-> acyl carrier protein + Tetradecanoyl-CoA (n-C14:0CoA) | cytosol | 2.3.1.180 | SPYALAB49_RS07245 | -
myristoyl-1-acylglycerol-3-phosphate O-acyltransferase | 1-tetradecanoyl-sn-glycerol 3-phosphate + Tetradecanoyl-CoA (n-C14:0CoA) -> Coenzyme A + 1,2-ditetradecanoyl-sn-glycerol 3-phosphate | cytosol | 2.3.1.51 | SPYALAB49_RS05600 | -
CDP-diacylglycerol synthetase (n-C14:0) | CTP + proton + 1,2-ditetradecanoyl-sn-glycerol 3-phosphate -> CDP-1,2-ditetradecanoylglycerol + Diphosphate | cytosol | 2.7.7.41 | SPYALAB49_RS08125 | -
Phosphatidylglycerol synthase (n-C14:0) | CDP-1,2-ditetradecanoylglycerol + Glycerol 3-phosphate -> CMP + proton + Phosphatidylglycerophosphate (ditetradecanoyl, n-C14:0) | cytosol | 2.7.8.5 | SPYALAB49_RS09005 | -
phosphatidylglycerol phosphate phosphatase (n-C14:0) | Water + Phosphatidylglycerophosphate (ditetradecanoyl, n-C14:0) -> Phosphatidylglycerol (ditetradecanoyl, n-C14:0) + hydrogenphosphate | cytosol | 3.1.3.27 | SPYALAB49_RS07580 | -
myristoyl-cardiolipin synthase | 2 Phosphatidylglycerol (ditetradecanoyl, n-C14:0) <-> cardiolipin (tetratetradecanoyl, n-C14:0) + Glycerol | cytosol | 2.7.8.- | SPYALAB49_RS04510 | -
palmitoyl-cardiolipin synthase | 2 Phosphatidylglycerol (dihexadecanoyl, n-C16:0) <-> cardiolipin (tetrahexadecanoyl, n-C16:0) + Glycerol | cytosol | 2.7.8.- | SPYALAB49_RS04510 | -
stearoyl-cardiolipin synthase | 2 Phosphatidylglycerol (dioctadecanoyl, n-C18:0) <-> cardiolipin (tetraoctadecanoyl, n-C18:0) + Glycerol | cytosol | 2.7.8.- | SPYALAB49_RS04510 | -
anteisopentadecanoyl-cardiolipin synthase | 2 Phosphatidylglycerol (12-methyl-tetradecanoyl, anteiso-C15) <-> cardiolipin (12-methyl-tetradecanoyl, anteiso-C15) + Glycerol | cytosol | 2.7.8.- | SPYALAB49_RS04510 | -
anteisoheptadecanoyl-cardiolipin synthase | 2 Phosphatidylglycerol (14-methyl-hexadecanoyl, anteiso-C17) <-> cardiolipin (14-methyl-hexadecanoyl, anteiso-C17) + Glycerol | cytosol | 2.7.8.- | SPYALAB49_RS04510 | -
isotetradecanoyl-cardiolipin synthase | 2 Phosphatidylglycerol (12-methyltridecanoyl, iso-C14) <-> cardiolipin (12-methyl-tridecanoyl, iso-C14) + Glycerol | cytosol | 2.7.8.- | SPYALAB49_RS04510 | -
isopentadecanoyl-cardiolipin synthase | 2 Phosphatidylglycerol (13-methyltetradecanoyl, iso-C15) <-> cardiolipin (13-methyl-tetradecanoyl, iso-C15) + Glycerol | cytosol | 2.7.8.- | SPYALAB49_RS04510 | -
isohexadecanoyl-cardiolipin synthase | 2 Phosphatidylglycerol (14-methylpentadecanoyl, iso-C16) <-> cardiolipin (14-methyl-pentadecanoyl, iso-C16) + Glycerol | cytosol | 2.7.8.- | SPYALAB49_RS04510 | -
isoheptadecanoyl-cardiolipin synthase | 2 Phosphatidylglycerol (15-methyl-hexadecanoyl, iso-C17) <-> cardiolipin (15-methyl-hexadecanoyl, iso-C17) + Glycerol | cytosol | 2.7.8.- | SPYALAB49_RS04510 | -
Glycerol dehydrogenase | Glycerol + Nicotinamide adenine dinucleotide -> glycerone + proton + Nicotinamide adenine dinucleotide - reduced | cytosol | 1.1.1.6 | SPYALAB49_RS08395 | -
Glycerol Kinase | ATP + Glycerol -> ADP + Glycerol 3-phosphate + proton | cytosol | 2.7.1.30 | SPYALAB49_RS06945 | -
glycerol-3-phosphate acyltransferase (C12:0) | Dodecanoyl-ACP (n-C12:0ACP) + Glycerol 3-phosphate -> 1-acyl-sn-glycerol 3-phosphate(2-) + acyl carrier protein | cytosol | 2.3.1.15 | SPYALAB49_RS03610 and SPYALAB49_RS00260 | -
1-tetradecanoyl-sn-glycerol 3-phosphate O-acyltransferase (n-C12:0) | 1-acyl-sn-glycerol 3-phosphate(2-) + Dodecanoyl-ACP (n-C12:0ACP) -> acyl carrier protein + 1,2-didodecanoyl-sn-glycerol 3-phosphate | cytosol | 2.3.1.51 | SPYALAB49_RS05600 | -
CDP-diacylglycerol synthetase (n-C12:0) | CTP + proton + 1,2-didodecanoyl-sn-glycerol 3-phosphate -> CDP-1,2-didodecanoylglycerol + Diphosphate | cytosol | 2.7.7.41 | SPYALAB49_RS08125 | -
Phosphatidylglycerol synthase (n-C12:0) | CDP-1,2-didodecanoylglycerol + Glycerol 3-phosphate -> CMP + proton + Phosphatidylglycerophosphate (didodecanoyl, n-C12:0) | cytosol | 2.7.8.5 | SPYALAB49_RS09005 | -
phosphatidylglycerol phosphate phosphatase (n-C14:0) | Water + Phosphatidylglycerophosphate (didodecanoyl, n-C12:0) -> Phosphatidylglycerol (didodecanoyl, n-C12:0) + hydrogenphosphate | cytosol | 3.1.3.27 | SPYALAB49_RS07580 | -
glycerol-3-phosphate acyltransferase (C14:0) | Glycerol 3-phosphate + Myristoyl-ACP (n-C14:0ACP) -> 1-tetradecanoyl-sn-glycerol 3-phosphate + acyl carrier protein | cytosol | 2.3.1.15 | SPYALAB49_RS00260 and SPYALAB49_RS03610 | -
1-tetradecanoyl-sn-glycerol 3-phosphate O-acyltransferase (n-C14:0) | 1-tetradecanoyl-sn-glycerol 3-phosphate + Myristoyl-ACP (n-C14:0ACP) -> acyl carrier protein + 1,2-ditetradecanoyl-sn-glycerol 3-phosphate | cytosol | 2.3.1.51 | SPYALAB49_RS05600 | -
glycerol-3-phosphate acyltransferase (C14:1) | Glycerol 3-phosphate + cis-tetradec-7-enoyl-[acyl-carrier protein] (n-C14:1) -> 1-tetradec-7-enoyl-sn-glycerol 3-phosphate + acyl carrier protein | cytosol | 2.3.1.15 | SPYALAB49_RS00260 and SPYALAB49_RS03610 | -
1-tetradec-7-enoyl-sn-glycerol 3-phosphate O-acyltransferase (n-C14:1) | 1-tetradec-7-enoyl-sn-glycerol 3-phosphate + cis-tetradec-7-enoyl-[acyl-carrier protein] (n-C14:1) -> acyl carrier protein + 1,2-ditetradec-7-enoyl-sn-glycerol 3-phosphate | cytosol | 2.3.1.51 | SPYALAB49_RS05600 | -
CDP-diacylglycerol synthetase (n-C14:1) | CTP + proton + 1,2-ditetradec-7-enoyl-sn-glycerol 3-phosphate -> CDP-1,2-ditetradec-7-enoylglycerol + Diphosphate | cytosol | 2.7.7.41 | SPYALAB49_RS08125 | -
Phosphatidylglycerol synthase (n-C14:1) | CDP-1,2-ditetradec-7-enoylglycerol + Glycerol 3-phosphate -> CMP + proton + Phosphatidylglycerophosphate (ditetradec-7-enoyl, n-C14:1) | cytosol | 2.7.8.5 | SPYALAB49_RS09005 | -
phosphatidylglycerol phosphate phosphatase (n-C14:1) | Water + Phosphatidylglycerophosphate (ditetradec-7-enoyl, n-C14:1) -> Phosphatidylglycerol (ditetradec-7-enoyl, n-C14:1) + hydrogenphosphate | cytosol | 3.1.3.27 | SPYALAB49_RS07580 | -
glycerol-3-phosphate acyltransferase (C16:0) | Glycerol 3-phosphate + Palmitoyl-ACP (n-C16:0ACP) -> 1-hexadecanoyl-sn-glycerol 3-phosphate + acyl carrier protein | cytosol | 2.3.1.15 | SPYALAB49_RS03610 and SPYALAB49_RS00260 | -
palmitoyl-1-acylglycerol-3-phosphate O-acyltransferase | 1-hexadecanoyl-sn-glycerol 3-phosphate + Palmitoyl-CoA (n-C16:0CoA) -> Coenzyme A + 1,2-dihexadecanoyl-sn-glycerol 3-phosphate | cytosol | 2.3.1.51 | SPYALAB49_RS05600 | -
CDP-diacylglycerol synthetase (n-C16:0) | CTP + proton + 1,2-dihexadecanoyl-sn-glycerol 3-phosphate -> CDP-1,2-dihexadecanoylglycerol + Diphosphate | cytosol | 2.7.7.41 | SPYALAB49_RS08125 | -
Phosphatidylglycerol synthase (n-C16:0) | CDP-1,2-dihexadecanoylglycerol + Glycerol 3-phosphate -> CMP + proton + Phosphatidylglycerophosphate (dihexadecanoyl, n-C16:0) | cytosol | 2.7.8.5 | SPYALAB49_RS09005 | -
phosphatidylglycerol phosphate phosphatase (n-C16:0) | Water + Phosphatidylglycerophosphate (dihexadecanoyl, n-C16:0) -> Phosphatidylglycerol (dihexadecanoyl, n-C16:0) + hydrogenphosphate | cytosol | 3.1.3.27 | SPYALAB49_RS07580 | -
1-hexadecanoyl-sn-glycerol 3-phosphate O-acyltransferase (n-C16:0) | 1-hexadecanoyl-sn-glycerol 3-phosphate + Palmitoyl-ACP (n-C16:0ACP) -> acyl carrier protein + 1,2-dihexadecanoyl-sn-glycerol 3-phosphate | cytosol | 2.3.1.51 | SPYALAB49_RS05600 | -
glycerol-3-phosphate acyltransferase (C16:1) | Glycerol 3-phosphate + cis-hexadec-9-enoyl-[acyl-carrier protein] (n-C16:1) -> 1-hexadec-9-enoyl-sn-glycerol 3-phosphate + acyl carrier protein | cytosol | 2.3.1.15 | SPYALAB49_RS00260 and SPYALAB49_RS03610 | -
1-hexadec-7-enoyl-sn-glycerol 3-phosphate O-acyltransferase (n-C16:1) | 1-hexadec-9-enoyl-sn-glycerol 3-phosphate + cis-hexadec-9-enoyl-[acyl-carrier protein] (n-C16:1) -> acyl carrier protein + 1,2-dihexadec-9-enoyl-sn-glycerol 3-phosphate | cytosol | 2.3.1.51 | SPYALAB49_RS05600 | -
CDP-diacylglycerol synthetase (n-C16:1) | CTP + proton + 1,2-dihexadec-9-enoyl-sn-glycerol 3-phosphate -> CDP-1,2-dihexadec-9-enoylglycerol + Diphosphate | cytosol | 2.7.7.41 | SPYALAB49_RS08125 | -
Phosphatidylglycerol synthase (n-C16:1) | CDP-1,2-dihexadec-9-enoylglycerol + Glycerol 3-phosphate -> CMP + proton + Phosphatidylglycerophosphate (dihexadec-9-enoyl, n-C16:1) | cytosol | 2.7.8.5 | SPYALAB49_RS09005 | -
phosphatidylglycerol phosphate phosphatase (n-C16:1) | Water + Phosphatidylglycerophosphate (dihexadec-9-enoyl, n-C16:1) -> Phosphatidylglycerol (dihexadec-9-enoyl, n-C16:1) + hydrogenphosphate | cytosol | 3.1.3.27 | SPYALAB49_RS07580 | -
glycerol-3-phosphate acyltransferase (C18:0) | Glycerol 3-phosphate + Octadecanoyl-ACP (n-C18:0ACP) -> 1-octadecanoyl-sn-glycerol 3-phosphate + acyl carrier protein | cytosol | 2.3.1.15 | SPYALAB49_RS03610 and SPYALAB49_RS00260 | -
stearoyl-1-acylglycerol-3-phosphate O-acyltransferase | 1-octadecanoyl-sn-glycerol 3-phosphate + Stearoyl-CoA (n-C18:0CoA) -> Coenzyme A + 1,2-dioctadecanoyl-sn-glycerol 3-phosphate | cytosol | 2.3.1.51 | SPYALAB49_RS05600 | -
CDP-diacylglycerol synthetase (n-C18:0) | CTP + proton + 1,2-dioctadecanoyl-sn-glycerol 3-phosphate -> CDP-1,2-dioctadecanoylglycerol + Diphosphate | cytosol | 2.7.7.41 | SPYALAB49_RS08125 | -
Phosphatidylglycerol synthase (n-C18:0) | CDP-1,2-dioctadecanoylglycerol + Glycerol 3-phosphate -> CMP + proton + Phosphatidylglycerophosphate (dioctadecanoyl, n-C18:0) | cytosol | 2.7.8.5 | SPYALAB49_RS09005 | -
phosphatidylglycerol phosphate phosphatase (n-C18:0) | Water + Phosphatidylglycerophosphate (dioctadecanoyl, n-C18:0) -> Phosphatidylglycerol (dioctadecanoyl, n-C18:0) + hydrogenphosphate | cytosol | 3.1.3.27 | SPYALAB49_RS07580 | -
Phosphatidylserine syntase (n-C18:0) | CDP-1,2-dioctadecanoylglycerol + L-serine -> CMP + proton + phosphatidylserine (dioctadecanoyl, n-C18:0) | cytosol | 2.7.8.8 | - | -
Phosphatidylserine decarboxylase (n-C18:0) | proton + phosphatidylserine (dioctadecanoyl, n-C18:0) -> Carbon dioxide + phosphatidylethanolamine (dioctadecanoyl, n-C18:0) | cytosol | 4.1.1.65 | - | -
1-octadecanoyl-sn-glycerol 3-phosphate O-acyltransferase (n-C18:0) | 1-octadecanoyl-sn-glycerol 3-phosphate + Octadecanoyl-ACP (n-C18:0ACP) -> acyl carrier protein + 1,2-dioctadecanoyl-sn-glycerol 3-phosphate | cytosol | 2.3.1.51 | SPYALAB49_RS05600 | -
glycerol-3-phosphate acyltransferase (C18:1) | Glycerol 3-phosphate + cis-octadec-11-enoyl-[acyl-carrier protein] (n-C18:1) -> 1-octadec-11-enoyl-sn-glycerol 3-phosphate + acyl carrier protein | cytosol | 2.3.1.15 | SPYALAB49_RS03610 and SPYALAB49_RS00260 | -
1-octadec-7-enoyl-sn-glycerol 3-phosphate O-acyltransferase (n-C18:1) | 1-octadec-11-enoyl-sn-glycerol 3-phosphate + cis-octadec-11-enoyl-[acyl-carrier protein] (n-C18:1) -> acyl carrier protein + 1,2-dioctadec-11-enoyl-sn-glycerol 3-phosphate | cytosol | 2.3.1.51 | SPYALAB49_RS05600 | -
CDP-diacylglycerol synthetase (n-C18:1) | CTP + proton + 1,2-dioctadec-11-enoyl-sn-glycerol 3-phosphate -> CDP-1,2-dioctadec-11-enoylglycerol + Diphosphate | cytosol | 2.7.7.41 | SPYALAB49_RS08125 | -
Phosphatidylglycerol synthase (n-C18:1) | CDP-1,2-dioctadec-11-enoylglycerol + Glycerol 3-phosphate -> CMP + proton + Phosphatidylglycerophosphate (dioctadec-11-enoyl, n-C18:1) | cytosol | 2.7.8.5 | SPYALAB49_RS09005 | -
phosphatidylglycerol phosphate phosphatase (n-C18:1) | Water + Phosphatidylglycerophosphate (dioctadec-11-enoyl, n-C18:1) -> Phosphatidylglycerol (dioctadec-11-enoyl, n-C18:1) + hydrogenphosphate | cytosol | 3.1.3.27 | SPYALAB49_RS07580 | -
anteisopentadecanoyl-glycerol-3-phosphate O-acyltransferase | fa4coa,Anteiso-C15:0 CoA Anteisopentadecanoyl-CoA + Glycerol 3-phosphate + proton -> 1-anteisopentadecanoyl-sn-glycerol 3-phosphate (12-methyl-tetradecanoyl, anteiso-C15) + Coenzyme A | cytosol | 2.3.1.15 | SPYALAB49_RS00260 and SPYALAB49_RS03610 | -
anteisopentadecanoyl-1-acylglycerol-3-phosphate O-acyltransferase | 1-anteisopentadecanoyl-sn-glycerol 3-phosphate (12-methyl-tetradecanoyl, anteiso-C15) + fa4coa,Anteiso-C15:0 CoA Anteisopentadecanoyl-CoA -> Coenzyme A + proton + 1,2-dianteisopentadecanoyl-sn-glycerol 3-phosphate (12-methyl-tetradecanoyl, anteiso-C15) | cytosol | 2.3.1.51 | SPYALAB49_RS05600 | -
anteisopentadecanoyl-phosphatidate cytidylyltransferase | CTP + proton + 1,2-dianteisopentadecanoyl-sn-glycerol 3-phosphate (12-methyl-tetradecanoyl, anteiso-C15) -> CDP-1,2-dianteisopentadecanoylglycerol (12-methyl-tetradecanoyl, anteiso-C15) + Diphosphate | cytosol | 2.7.7.41 | SPYALAB49_RS08125 | -
anteisopentadecanoyl-CDPdiacylglycerolsn-glycerol-3-phosphate 3-phosphatidyltransferase | CDP-1,2-dianteisopentadecanoylglycerol (12-methyl-tetradecanoyl, anteiso-C15) + Glycerol 3-phosphate -> CMP + proton + Phosphatidylglycerophosphate (12-methyl-tetradecanoyl, anteiso-C15) | cytosol | 2.7.8.5 | SPYALAB49_RS09005 | -
anteisopentadecanoyl-Phosphatidylglycerophosphate phosphohydrolase | Water + Phosphatidylglycerophosphate (12-methyl-tetradecanoyl, anteiso-C15) -> Phosphatidylglycerol (12-methyl-tetradecanoyl, anteiso-C15) + hydrogenphosphate | cytosol | 3.1.3.27 | SPYALAB49_RS07580 | -
anteisoheptadecanoyl-glycerol-3-phosphate O-acyltransferase | fa12coa,Anteiso-C17:0 CoA Anteisoheptadecanoyl-CoA + Glycerol 3-phosphate -> 1-anteisoheptadecanoyl-sn-glycerol 3-phosphate (14-methyl-hexadecanoyl, anteiso-C17) + Coenzyme A | cytosol | 2.3.1.15 | SPYALAB49_RS03610 and SPYALAB49_RS00260 | -
anteisoheptadecanoyl-1-acylglycerol-3-phosphate O-acyltransferase | 1-anteisoheptadecanoyl-sn-glycerol 3-phosphate (14-methyl-hexadecanoyl, anteiso-C17) + fa12coa,Anteiso-C17:0 CoA Anteisoheptadecanoyl-CoA -> Coenzyme A + 1,2-dianteisoheptadecanoyl-sn-glycerol 3-phosphate (14-methyl-hexadecanoyl, anteiso-C17) | cytosol | 2.3.1.51 | SPYALAB49_RS05600 | -
anteisoheptadecanoyl-phosphatidate cytidylyltransferase | CTP + proton + 1,2-dianteisoheptadecanoyl-sn-glycerol 3-phosphate (14-methyl-hexadecanoyl, anteiso-C17) -> CDP-1,2-dianteisoheptadecanoylglycerol (14-methyl-hexadecanoyl, anteiso-C17) + Diphosphate | cytosol | 2.7.7.41 | SPYALAB49_RS08125 | -
anteisoheptadecanoyl-CDPdiacylglycerolsn-glycerol-3-phosphate 3-phosphatidyltransferase | CDP-1,2-dianteisoheptadecanoylglycerol (14-methyl-hexadecanoyl, anteiso-C17) + Glycerol 3-phosphate -> CMP + proton + Phosphatidylglycerophosphate (14-methyl-hexadecanoyl, anteiso-C17) | cytosol | 2.7.8.5 | SPYALAB49_RS09005 | -
anteisoheptadecanoyl-Phosphatidylglycerophosphate phosphohydrolase | Water + Phosphatidylglycerophosphate (14-methyl-hexadecanoyl, anteiso-C17) -> Phosphatidylglycerol (14-methyl-hexadecanoyl, anteiso-C17) + hydrogenphosphate | cytosol | 3.1.3.27 | SPYALAB49_RS07580 | -
anteisoheptadecanoyl-CDPdiacylglycerol-serine O-phosphatidyltransferase | CDP-1,2-dianteisoheptadecanoylglycerol (14-methyl-hexadecanoyl, anteiso-C17) + L-serine -> CMP + proton + Phosphatidylserine (14-methyl-hexadecanoyl, anteiso-C17) | cytosol | 2.7.8.8 | - | -
anteisoheptadecanoyl-phosphatidylserine decarboxylase | proton + Phosphatidylserine (14-methyl-hexadecanoyl, anteiso-C17) -> Carbon dioxide + Phosphatidylethanolamine (14-methyl-hexadecanoyl, anteiso-C17) | cytosol | 4.1.1.65 | - | -
anteisoheptadecanoyl-phosphatidic acid phosphatase | Water + 1,2-dianteisoheptadecanoyl-sn-glycerol 3-phosphate (14-methyl-hexadecanoyl, anteiso-C17) -> 1,2-Dianteisoheptadecanoyl-sn-glycerol + hydrogenphosphate | cytosol | 3.1.3.4 | - | -
anteisoheptadecanoyl-UDP-glucosyltransferase (monoglucosyl) | 1,2-Dianteisoheptadecanoyl-sn-glycerol + UDPglucose <-> proton + Monoglucosyl-1,2 dianteisoheptadecanoylglycerol + UDP | cytosol | - | - | -
anteisoheptadecanoyl-UDP-glucosyltransferase (diglucosyl) | Monoglucosyl-1,2 dianteisoheptadecanoylglycerol + UDPglucose <-> Diglucosyl-1,2 dianteisoheptadecanoylglycerol + proton + UDP | cytosol | - | - | -
anteisoheptadecanoyl-Diacylglycerol kinase | 1,2-Dianteisoheptadecanoyl-sn-glycerol + ATP -> ADP + proton + 1,2-dianteisoheptadecanoyl-sn-glycerol 3-phosphate (14-methyl-hexadecanoyl, anteiso-C17) | cytosol | 2.7.1.107 | SPYALAB49_RS02040 | -
isotetradecanoyl-glycerol-3-phosphate O-acyltransferase | Glycerol 3-phosphate + proton + fa1coa,Iso-C14:0 CoA Isotetradecanoyl-CoA -> 1-isotetradecanoyl-sn-glycerol 3-phosphate (12-methyl-tridecanoyl, iso-C14) + Coenzyme A | cytosol | 2.3.1.15 | SPYALAB49_RS00260 and SPYALAB49_RS03610 | -
isotetradecanoyl-1-acylglycerol-3-phosphate O-acyltransferase | 1-isotetradecanoyl-sn-glycerol 3-phosphate (12-methyl-tridecanoyl, iso-C14) + fa1coa,Iso-C14:0 CoA Isotetradecanoyl-CoA -> Coenzyme A + proton + 1,2-diisotetradecanoyl-sn-glycerol 3-phosphate (12-methyl-tridecanoyl, iso-C14) | cytosol | 2.3.1.51 | SPYALAB49_RS05600 | -
isotetradecanoyl-phosphatidate cytidylyltransferase | CTP + proton + 1,2-diisotetradecanoyl-sn-glycerol 3-phosphate (12-methyl-tridecanoyl, iso-C14) -> CDP-1,2-diisotetradecanoylglycerol (12-methyl-tridecanoyl, iso-C14) + Diphosphate | cytosol | 2.7.7.41 | SPYALAB49_RS08125 | -
isotetradecanoyl-CDPdiacylglycerolsn-glycerol-3-phosphate 3-phosphatidyltransferase | CDP-1,2-diisotetradecanoylglycerol (12-methyl-tridecanoyl, iso-C14) + Glycerol 3-phosphate -> CMP + proton + Phosphatidylglycerophosphate (12-methyltridecanoyl, iso-C14) | cytosol | 2.7.8.5 | SPYALAB49_RS09005 | -
isotetradecanoyl-Phosphatidylglycerophosphate phosphohydrolase | Water + Phosphatidylglycerophosphate (12-methyltridecanoyl, iso-C14) -> Phosphatidylglycerol (12-methyltridecanoyl, iso-C14) + hydrogenphosphate | cytosol | 3.1.3.27 | SPYALAB49_RS07580 | -
isopentadecanoyl-glycerol-3-phosphate O-acyltransferase | Glycerol 3-phosphate + proton + fa3coa,Iso-C15:0 CoA Isopentadecanoyl-CoA -> 1-isopentadecanoyl-sn-glycerol 3-phosphate (13-methyl-tetradecanoyl, iso-C15) + Coenzyme A | cytosol | 2.3.1.15 | SPYALAB49_RS00260 and SPYALAB49_RS03610 | -
isopentadecanoyl-1-acylglycerol-3-phosphate O-acyltransferase | 1-isopentadecanoyl-sn-glycerol 3-phosphate (13-methyl-tetradecanoyl, iso-C15) + fa3coa,Iso-C15:0 CoA Isopentadecanoyl-CoA -> Coenzyme A + proton + 1,2-diisopentadecanoyl-sn-glycerol 3-phosphate (13-methyl-tetradecanoyl, iso-C15) | cytosol | 2.3.1.51 | SPYALAB49_RS05600 | -
isopentadecanoyl-phosphatidate cytidylyltransferase | CTP + proton + 1,2-diisopentadecanoyl-sn-glycerol 3-phosphate (13-methyl-tetradecanoyl, iso-C15) -> CDP-1,2-diisopentadecanoylglycerol (13-methyl-tetradecanoyl, iso-C15) + Diphosphate | cytosol | 2.7.7.41 | SPYALAB49_RS08125 | -
isopentadecanoyl-CDPdiacylglycerolsn-glycerol-3-phosphate 3-phosphatidyltransferase | CDP-1,2-diisopentadecanoylglycerol (13-methyl-tetradecanoyl, iso-C15) + Glycerol 3-phosphate -> CMP + proton + Phosphatidylglycerophosphate (13-methyltetradecanoyl, iso-C15) | cytosol | 2.7.8.5 | SPYALAB49_RS09005 | -
isopentadecanoyl-Phosphatidylglycerophosphate phosphohydrolase | Water + Phosphatidylglycerophosphate (13-methyltetradecanoyl, iso-C15) -> Phosphatidylglycerol (13-methyltetradecanoyl, iso-C15) + hydrogenphosphate | cytosol | 3.1.3.27 | SPYALAB49_RS07580 | -
isohexadecanoyl-glycerol-3-phosphate O-acyltransferase | Glycerol 3-phosphate + proton + fa6coa,Iso-C16:0 CoA Isohexadecanoyl-CoA -> 1-isohexadecanoyl-sn-glycerol 3-phosphate (14-methyl-pentadecanoyl, iso-C16) + Coenzyme A | cytosol | 2.3.1.15 | SPYALAB49_RS00260 and SPYALAB49_RS03610 | -
isohexadecanoyl-1-acylglycerol-3-phosphate O-acyltransferase | 1-isohexadecanoyl-sn-glycerol 3-phosphate (14-methyl-pentadecanoyl, iso-C16) + fa6coa,Iso-C16:0 CoA Isohexadecanoyl-CoA -> Coenzyme A + proton + 1,2-diisohexadecanoyl-sn-glycerol 3-phosphate (14-methyl-pentadecanoyl, iso-C16) | cytosol | 2.3.1.51 | SPYALAB49_RS05600 | -
isohexadecanoyl-phosphatidate cytidylyltransferase | CTP + proton + 1,2-diisohexadecanoyl-sn-glycerol 3-phosphate (14-methyl-pentadecanoyl, iso-C16) -> CDP-1,2-diisohexadecanoylglycerol (14-methyl-pentadecanoyl, iso-C16) + Diphosphate | cytosol | 2.7.7.41 | SPYALAB49_RS08125 | -
isohexadecanoyl-CDPdiacylglycerolsn-glycerol-3-phosphate 3-phosphatidyltransferase | CDP-1,2-diisohexadecanoylglycerol (14-methyl-pentadecanoyl, iso-C16) + Glycerol 3-phosphate -> CMP + proton + Phosphatidylglycerophosphate (14-methylpentadecanoyl, iso-C16) | cytosol | 2.7.8.5 | SPYALAB49_RS09005 | -
isohexadecanoyl-Phosphatidylglycerophosphate phosphohydrolase | Water + Phosphatidylglycerophosphate (14-methylpentadecanoyl, iso-C16) -> Phosphatidylglycerol (14-methylpentadecanoyl, iso-C16) + hydrogenphosphate | cytosol | 3.1.3.27 | SPYALAB49_RS07580 | -
isoheptadecanoyl-glycerol-3-phosphate O-acyltransferase | Glycerol 3-phosphate + fa11coa, Iso-C17:0 CoA Isoheptadecanoyl-CoA -> 1-isoheptadecanoyl-sn-glycerol 3-phosphate (15-methyl-hexadecanoyl, iso-C17) + Coenzyme A | cytosol | 2.3.1.15 | SPYALAB49_RS00260 and SPYALAB49_RS03610 | -
isoheptadecanoyl-1-acylglycerol-3-phosphate O-acyltransferase | 1-isoheptadecanoyl-sn-glycerol 3-phosphate (15-methyl-hexadecanoyl, iso-C17) + fa11coa, Iso-C17:0 CoA Isoheptadecanoyl-CoA -> Coenzyme A + 1,2-diisoheptadecanoyl-sn-glycerol 3-phosphate (15-methyl-hexadecanoyl, iso-C17) | cytosol | 2.3.1.51 | SPYALAB49_RS05600 | -
isoheptadecanoyl-phosphatidate cytidylyltransferase | CTP + proton + 1,2-diisoheptadecanoyl-sn-glycerol 3-phosphate (15-methyl-hexadecanoyl, iso-C17) -> CDP-1,2-diisoheptadecanoylglycerol (15-methyl-hexadecanoyl, iso-C17) + Diphosphate | cytosol | 2.7.7.41 | SPYALAB49_RS08125 | -
isoheptadecanoyl-CDPdiacylglycerolsn-glycerol-3-phosphate 3-phosphatidyltransferase | CDP-1,2-diisoheptadecanoylglycerol (15-methyl-hexadecanoyl, iso-C17) + Glycerol 3-phosphate -> CMP + proton + Phosphatidylglycerophosphate (15-methyl-hexadecanoyl, iso-C17) | cytosol | 2.7.8.5 | SPYALAB49_RS09005 | -
isoheptadecanoyl-Phosphatidylglycerophosphate phosphohydrolase | Water + Phosphatidylglycerophosphate (15-methyl-hexadecanoyl, iso-C17) -> Phosphatidylglycerol (15-methyl-hexadecanoyl, iso-C17) + hydrogenphosphate | cytosol | 3.1.3.27 | SPYALAB49_RS07580 | -
isoheptadecanoyl-CDPdiacylglycerol-serine O-phosphatidyltransferase | CDP-1,2-diisoheptadecanoylglycerol (15-methyl-hexadecanoyl, iso-C17) + L-serine -> CMP + proton + Phosphatidylserine (15-methyl-hexadecanoyl, iso-C17) | cytosol | 2.7.8.8 | - | -
isoheptadecanoyl-phosphatidylserine decarboxylase | proton + Phosphatidylserine (15-methyl-hexadecanoyl, iso-C17) -> Carbon dioxide + Phosphatidylethanolamine (15-methyl-hexadecanoyl, iso-C17) | cytosol | 4.1.1.65 | - | -
isoheptadecanoyl-phosphatidic acid phosphatase | Water + 1,2-diisoheptadecanoyl-sn-glycerol 3-phosphate (15-methyl-hexadecanoyl, iso-C17) -> 1,2-Diisoheptadecanoyl-sn-glycerol + hydrogenphosphate | cytosol | 3.1.3.4 | - | -
isoheptadecanoyl-Diacylglycerol kinase | 1,2-Diisoheptadecanoyl-sn-glycerol + ATP -> ADP + proton + 1,2-diisoheptadecanoyl-sn-glycerol 3-phosphate (15-methyl-hexadecanoyl, iso-C17) | cytosol | 2.7.1.107 | SPYALAB49_RS02040 | -
glycerol-3-phosphate cytidylyltransferase | CTP + Glycerol 3-phosphate + proton -> CDPglycerol + Diphosphate | cytosol | 2.7.7.39 | - | -
Glycerol-3-Phosphate Dehydrogenase (NAD) | Glycerol 3-phosphate + Nicotinamide adenine dinucleotide <-> Dihydroxyacetone phosphate + proton + Nicotinamide adenine dinucleotide - reduced | cytosol | 1.1.1.94 | SPYALAB49_RS01110 | -
glycerol-3-phosphate dehydrogenase (NADP) | Glycerol 3-phosphate + Nicotinamide adenine dinucleotide phosphate -> Dihydroxyacetone phosphate + proton + Nicotinamide adenine dinucleotide phosphate - reduced | cytosol | 1.1.1.94 | SPYALAB49_RS01110 | -
glycerol 3 phosphate oxidase | Glycerol 3-phosphate + O2 -> Dihydroxyacetone phosphate + Hydrogen peroxide | cytosol | 1.1.3.21 | SPYALAB49_RS06940 | -
diacylglycerol kinase (n-C12:0) | 1,2-Diacyl-sn-glycerol (didodecanoyl, n-C12:0) + ATP -> ADP + proton + 1,2-didodecanoyl-sn-glycerol 3-phosphate | cytosol | 2.7.1.107 | SPYALAB49_RS02040 | -
diacylglycerol kinase (n-C14:0) | 1,2-Diacyl-sn-glycerol (ditetradecanoyl, n-C14:0) + ATP -> ADP + proton + 1,2-ditetradecanoyl-sn-glycerol 3-phosphate | cytosol | 2.7.1.107 | SPYALAB49_RS02040 | -
diacylglycerol kinase (n-C14:1) | 1,2-Diacyl-sn-glycerol (ditetradec-7-enoyl, n-C14:1) + ATP -> ADP + proton + 1,2-ditetradec-7-enoyl-sn-glycerol 3-phosphate | cytosol | 2.7.1.107 | SPYALAB49_RS02040 | -
diacylglycerol kinase (n-C16:0) | 1,2-Diacyl-sn-glycerol (dihexadecanoyl, n-C16:0) + ATP -> ADP + proton + 1,2-dihexadecanoyl-sn-glycerol 3-phosphate | cytosol | 2.7.1.107 | SPYALAB49_RS02040 | -
diacylglycerol kinase (n-C16:1) | 1,2-Diacyl-sn-glycerol (dihexadec-9-enoyl, n-C16:1) + ATP -> ADP + proton + 1,2-dihexadec-9-enoyl-sn-glycerol 3-phosphate | cytosol | 2.7.1.107 | SPYALAB49_RS02040 | -
diacylglycerol kinase (n-C18:0) | 1,2-Diacyl-sn-glycerol (dioctadecanoyl, n-C18:0) + ATP -> ADP + proton + 1,2-dioctadecanoyl-sn-glycerol 3-phosphate | cytosol | 2.7.1.107 | SPYALAB49_RS02040 | -
diacylglycerol kinase (n-C18:1) | 1,2-Diacyl-sn-glycerol (dioctadec-11-enoyl, n-C18:1) + ATP -> ADP + proton + 1,2-dioctadec-11-enoyl-sn-glycerol 3-phosphate | cytosol | 2.7.1.107 | SPYALAB49_RS02040 | -
Glycerophosphodiester Phosphodiesterase (Glycerophosphocholine) | sn-Glycero-3-phosphocholine + Water -> Choline + Glycerol 3-phosphate + proton | cytosol | 3.1.4.2, 3.1.4.46 | SPYALAB49_RS03320 | -
Glycerophosphodiester phosphodiesterase (Glycerophosphoethanolamine) | sn-Glycero-3-phosphoethanolamine + Water -> Ethanolamine + Glycerol 3-phosphate + proton | cytosol | 3.1.4.46 | SPYALAB49_RS03320 | -
Glycerophosphodiester phosphodiesterase (Glycerophosphoglycerol) | Glycerophosphoglycerol + Water -> Glycerol 3-phosphate + Glycerol + proton | cytosol | 3.1.4.46 | SPYALAB49_RS03320 | -
anteisopentadecanoyl-Diacylglycerol kinase | 1,2-Dianteisopentadecanoyl-sn-glycerol + ATP -> ADP + proton + 1,2-dianteisopentadecanoyl-sn-glycerol 3-phosphate (12-methyl-tetradecanoyl, anteiso-C15) | cytosol | 2.7.1.107 | SPYALAB49_RS02040 | -
isohexadecanoyl-Diacylglycerol kinase | 1,2-Diisohexadecanoyl-sn-glycerol + ATP -> ADP + proton + 1,2-diisohexadecanoyl-sn-glycerol 3-phosphate (14-methyl-pentadecanoyl, iso-C16) | cytosol | 2.7.1.107 | SPYALAB49_RS02040 | -
isopentadecanoyl-Diacylglycerol kinase | 1,2-Diisopentadecanoyl-sn-glycerol + ATP -> ADP + proton + 1,2-diisopentadecanoyl-sn-glycerol 3-phosphate (13-methyl-tetradecanoyl, iso-C15) | cytosol | 2.7.1.107 | SPYALAB49_RS02040 | -
isotetradecanoyl-Diacylglycerol kinase | 1,2-Diisotetradecanoyl-sn-glycerol + ATP -> ADP + proton + 1,2-diisotetradecanoyl-sn-glycerol 3-phosphate (12-methyl-tridecanoyl, iso-C14) | cytosol | 2.7.1.107 | SPYALAB49_RS02040 | -

Subsystem: Glycerophospholipid metabolism